Nucleotide Metabolism in Lactobacillus pontis DSM 8475
Subsystem of EMBL GEMs Lactobacillus pontis DSM 8475, a genome-scale metabolic model of Lactobacillus pontis DSM 8475. It holds 3 reactions and 3 genes.
The model file names no subsystems; reactions are grouped by the subsystem or pathway that their identifiers have in BiGG, VMH, KEGG or MetaCyc, so a group may be only a fragment of its pathway.

1. Adenylate kinase (Inorganic triphosphate), EC 2.7.4.3
   AMP + Inorganic triphosphate <-> ADP + Diphosphate  (cytosol)
   Genes: LP475_RS06620

2. CMP deaminase, EC 3.5.4.12
   CMP + H+ + H2O -> Ammonium + UMP  (cytosol)
   Genes: LP475_RS03370

3. CTP synthase  NH3, EC 6.3.4.2
   ATP + Ammonium + UTP -> ADP + CTP + 2 H+ + Phosphate  (cytosol)
   Genes: LP475_RS01290